Cardiolipin Biosynthesis CL(18:4(6Z,9Z,12Z,15Z)/18:4(6Z,9Z,12Z,15Z)/18:0/16:1(9Z)) (SMP0220066)

Organism: Homo sapiens
Category: Metabolite Pathway / Metabolic

Summary:
Cardiolipin (CL) is an important component of the inner mitochondrial membrane where it constitutes about 20% of the total lipid composition. It is essential for the optimal function of numerous enzymes that are involved in mitochondrial energy metabolism (Wikipedia). Cardiolipin biosynthesis occurs mainly in the mitochondria, but there also exists an alternative synthesis route for CDP-diacylglycerol that takes place in the endoplasmic reticulum. This second route may supplement this pathway. All membrane-localized enzymes are coloured dark green in the image. First, dihydroxyacetone phosphate (or glycerone phosphate) from glycolysis is used by the cytosolic enzyme glycerol-3-phosphate dehydrogenase [NAD(+)] to synthesize sn-glycerol 3-phosphate. Second, the mitochondrial outer membrane enzyme glycerol-3-phosphate acyltransferase esterifies an acyl-group to the sn-1 position of sn-glycerol 3-phosphate to form 1-acyl-sn-glycerol 3-phosphate (lysophosphatidic acid or LPA). Third, the enzyme 1-acyl-sn-glycerol-3-phosphate acyltransferase converts LPA into phosphatidic acid (PA or 1,2-diacyl-sn-glycerol 3-phosphate) by esterifying an acyl-group to the sn-2 position of the glycerol backbone. PA is then transferred to the inner mitochondrial membrane to continue cardiolipin synthesis. Fourth, magnesium-dependent phosphatidate cytidylyltransferase catalyzes the conversion of PA into CDP-diacylglycerol. Fifth, CDP-diacylglycerol--glycerol-3-phosphate 3-phosphatidyltransferase synthesizes phosphatidylglycerophosphate (PGP). Sixth, phosphatidylglycerophosphatase and protein-tyrosine phosphatase dephosphorylates PGP to form phosphatidylglycerol (PG). Last, cardiolipin synthase catalyzes the synthesis of cardiolipin by transferring a phosphatidyl group from a second CDP-diacylglycerol to PG. It requires a divalent metal cation cofactor.

Reactions among these elements:
1. Dihydroxyacetone phosphate + NADH => Glycerol 3-phosphate + NAD; catalyst: Glycerol-3-phosphate dehydrogenase [NAD(+)], cytoplasmic (GPD1)
2. Stearidonoyl-CoA + Glycerol 3-phosphate => Coenzyme A + LysoPA(18:4(6Z,9Z,12Z,15Z)/0:0); catalyst: Glycerol-3-phosphate acyltransferase (GPAM)
3. LysoPA(18:4(6Z,9Z,12Z,15Z)/0:0) + Stearidonoyl-CoA => Coenzyme A + PA(18:4(6Z,9Z,12Z,15Z)/18:4(6Z,9Z,12Z,15Z)); catalyst: 1-Acyl-sn-glycerol-3-phosphate acyltransferase epsilon

Proteins:
Glycerol-3-phosphate dehydrogenase [NAD(+)], cytoplasmic (GPD1, P21695); 1-Acyl-sn-glycerol-3-phosphate acyltransferase epsilon (AGPAT5, Q9NUQ2); Phosphatidate cytidylyltransferase 2 (CDS2, O95674); CDP-diacylglycerol--glycerol-3-phosphate 3-phosphatidyltransferase, mitochondrial (PGS1, Q32NB8); Phosphatidylglycerophosphatase and protein-tyrosine phosphatase 1 (PTPMT1, Q8WUK0); Cardiolipin synthase (CRLS1, Q9UJA2); Glycerol-3-phosphate acyltransferase

Genes in the diagram:
GPAM

Metabolites:
CDP-DG(18:0/16:1(9Z)); Coenzyme A; Cytidine monophosphate; Cytidine triphosphate; Dihydroxyacetone phosphate; Glycerol 3-phosphate; Hydrogen Ion; LysoPA(18:4(6Z,9Z,12Z,15Z)/0:0); NAD; NADH; PA(18:4(6Z,9Z,12Z,15Z)/18:4(6Z,9Z,12Z,15Z)); PG(16:0/16:0); Phosphate; Pyrophosphate; Stearidonoyl-CoA; Water

References:
PMID 16678169, PMID 21173190, PMID 22409430, PMID 18238778, PMID 16460752, PMID 24549054, PMID 7772607, PMID 14702039, PMID 17974005